KBase model GCF_001941345.1: Arginine and proline metabolism
Organism: Corynebacterium stationis
20 reactions and 19 genes.
The model file names no subsystems; reactions are grouped by the subsystem or pathway that their identifiers have in BiGG, VMH, KEGG or MetaCyc, so a group may be only a fragment of its pathway.

1. N2-Acetyl-L-ornithine:2-oxoglutarate aminotransferase, EC 2.6.1.11
   2-Oxoglutarate + N-Acetylornithine ⇌ L-Glutamate + 2-Acetamido-5-oxopentanoate  (cytosol)
   Genes: CSTAT_RS07090

2. ATP:L-glutamate 5-phosphotransferase, EC 2.7.2.11
   ATP + L-Glutamate ⇌ ADP + L-Glutamyl 5-phosphate  (cytosol)
   Genes: proB

3. L-glutamate-5-semialdehyde:NADP+ 5-oxidoreductase (phosphorylating), EC 1.2.1.41
   NADPH + H+ + L-Glutamyl 5-phosphate → NADP + Phosphate + L-Glutamate5-semialdehyde  (cytosol)
   Genes: CSTAT_RS10075

4. L-glutamate 5-semialdehyde dehydratase (spontaneous)
   L-Glutamate5-semialdehyde → H2O + H+ + 1-Pyrroline-5-carboxylate  (cytosol)

5. Proline dehydrogenase, EC 1.5.99.8
   FAD + L-Proline ⇌ FADH2 + 1-Pyrroline-5-carboxylate  (cytosol)
   Genes: CSTAT_RS11775

6. L-Proline:NADP+ 5-oxidoreductase, EC 1.5.1.2
   NADP + L-Proline ⇌ NADPH + 2 H+ + 1-Pyrroline-5-carboxylate  (cytosol)
   Genes: proC

7. L-Proline:NAD+ 5-oxidoreductase, EC 1.5.1.2
   NAD + L-Proline ⇌ NADH + 2 H+ + 1-Pyrroline-5-carboxylate  (cytosol)
   Genes: proC

8. L-Glutamate 5-semialdehyde:NAD+ oxidoreductase, EC 1.2.1.88, 1.5.1.12
   H2O + NAD + L-Glutamate5-semialdehyde → NADH + L-Glutamate + 2 H+  (cytosol)
   Genes: CSTAT_RS11775

9. Acetyl-CoA:L-glutamate N-acetyltransferase, EC 2.3.1.1
   Acetyl-CoA + L-Glutamate → CoA + H+ + N-Acetyl-L-glutamate  (cytosol)
   Genes: argJ

10. N2-Acetyl-L-ornithine:L-glutamate N-acetyltransferase, EC 2.3.1.35
   L-Glutamate + N-Acetylornithine ⇌ Ornithine + N-Acetyl-L-glutamate  (cytosol)
   Genes: argJ

11. L-ornithine ammonia-lyase (cyclizing; L-proline-forming), EC 4.3.1.12
   Ornithine → NH3 + L-Proline  (cytosol)
   Genes: CSTAT_RS04275 and CSTAT_RS03445

12. Carbamoyl-phosphate:L-ornithine carbamoyltransferase, EC 2.1.3.3
   Ornithine + Carbamoylphosphate → Phosphate + H+ + Citrulline  (cytosol)
   Genes: argF

13. L-ornithine carboxy-lyase (putrescine-forming), EC 4.1.1.17
   Ornithine + H+ → CO2 + Putrescine  (cytosol)

14. ATP:N-acetyl-L-glutamate 5-phosphotransferase, EC 2.7.2.8
   ATP + N-Acetyl-L-glutamate ⇌ ADP + n-acetylglutamyl-phosphate  (cytosol)
   Genes: argB

15. N-acetyl-L-glutamate-5-semialdehyde:NADP+ 5-oxidoreductase (phosphrylating), EC 1.2.1.38
   NADPH + H+ + n-acetylglutamyl-phosphate → NADP + Phosphate + 2-Acetamido-5-oxopentanoate  (cytosol)
   Genes: argC

16. 4-Guanidinobutanamide amidohydrolase, EC 3.5.1.4
   H2O + 4-Guanidinobutanamide → NH3 + 4-Guanidinobutanoate  (cytosol)
   Genes: CSTAT_RS11675

17. trans-4-Hydroxy-L-proline:(acceptor) oxidoreductase, EC 1.5.-.-
   FAD + trans-4-Hydroxy-L-proline ⇌ FADH2 + 3-Hydroxy-L-1-pyrroline-5-carboxylate  (cytosol)
   Genes: CSTAT_RS11775

18. 4-Aminobutyraldehyde:NAD+ oxidoreductase, EC 1.2.1.3
   H2O + NADP + 4-Aminobutanal → NADPH + 2 H+ + GABA  (cytosol)
   Genes: vdh and exaC and CSTAT_RS12685 and CSTAT_RS03485 and CSTAT_RS10415

19. 4-aminobutanal:NAD+ 1-oxidoreductase, EC 1.2.1.-, 1.2.1.19, 1.2.1.3
   H2O + NAD + 4-Aminobutanal → NADH + 2 H+ + GABA  (cytosol)
   Genes: (vdh and exaC and CSTAT_RS12685 and CSTAT_RS03485 and CSTAT_RS10415) or CSTAT_RS03340

20. Urea-1-carboxylate amidohydrolase, EC 3.5.1.54
   H2O + 3 H+ + Allophanate → 2 CO2 + 2 NH3  (cytosol)
   Genes: CSTAT_RS12110

Genes: proB, argJ, CSTAT_RS04275, CSTAT_RS03445, CSTAT_RS11775, CSTAT_RS07090, CSTAT_RS11675, argB, proC, vdh, exaC, CSTAT_RS12685, CSTAT_RS03485, CSTAT_RS10415, CSTAT_RS03340, CSTAT_RS10075, argC, CSTAT_RS12110, argF